Lactobacillus salivarius strain DSM 20554 (Tjmoutinho/Lactobacillus): Fructose and mannose metabolism
Organism: Ligilactobacillus salivarius
7 reactions and 7 genes.
The model file names no subsystems; reactions are grouped by the subsystem or pathway that their identifiers have in BiGG, VMH, KEGG or MetaCyc, so a group may be only a fragment of its pathway.

reaction | equation | compartment | EC | gene rule | PMID
rxn03886_c: D-sorbitol-6-phosphate:NAD 2-oxidoreductase | NAD + Sorbitol 6-phosphate ⇌ NADH + H+ + D-fructose-6-phosphate | cytosol | 1.1.1.140 | 1624__SBML_DOT:SBML_DOT__peg_._1107 or 1624__SBML_DOT:SBML_DOT__peg_._1107 | -
rxn02262_c: ATP:6-deoxy-L-galactose 1-phosphotransferase | ATP + L-Fucose ⇌ ADP + H+ + L-Fucose 1-phosphate | cytosol | 2.7.1.52 | 1624__SBML_DOT:SBML_DOT__peg_._773 | -
rxn00627_c: ATP:D-fructose 1-phosphotransferase | ATP + D-Fructose ⇌ ADP + H+ + D-fructose-1-phosphate | cytosol | 2.7.1.3 | 1624__SBML_DOT:SBML_DOT__peg_._588 | -
rxn01492_c: ATP:D-fructose-1-phosphate 6-phosphotransferase | ATP + D-fructose-1-phosphate ⇌ ADP + H+ + D-fructose-1,6-bisphosphate | cytosol | 2.7.1.56 | 1624__SBML_DOT:SBML_DOT__peg_._773 or 1624__SBML_DOT:SBML_DOT__peg_._1324 | -
rxn01870_c: D-Fructose 1-phosphate D-glyceraldehyde-3-phosphate-lyase | D-fructose-1-phosphate ⇌ Glycerone-phosphate + D-Glyceraldehyde | cytosol | 4.1.2.13 | 1624__SBML_DOT:SBML_DOT__peg_._1376 | -
rxn01621_c: L-Rhamnulose-1-phosphate lactaldehyde-lyase | L-Rhamnulose 1-phosphate ⇌ Glycerone-phosphate + L-Lactaldehyde | cytosol | 4.1.2.19 | 1624__SBML_DOT:SBML_DOT__peg_._526 | -
rxn01329_c: D-Mannose 6-phosphate 1,6-phosphomutase | D-mannose-6-phosphate ⇌ D-Mannose1-phosphate | cytosol | 5.4.2.8 | 1624__SBML_DOT:SBML_DOT__peg_._220 | -